One subsystem of Lactobacillus johnsonii ATCC 33200 (Tjmoutinho/Lactobacillus), a genome-scale metabolic model of Lactobacillus johnsonii ATCC 33200: 4 reactions and 2 genes.
The model file names no subsystems; reactions are grouped by the subsystem or pathway that their identifiers have in BiGG, VMH, KEGG or MetaCyc, so a group may be only a fragment of its pathway.

- Palmitoyl-CoA + Retinol <=> CoA + Retinol palmitate in the cytosol. Palmitoyl-CoA:retinol O-acyltransferase (EC 2.3.1.76), encoded by 525330_._3_._peg_._561.
- Retinol + Acyl-CoA <=> CoA + H+ + Retinyl ester in the cytosol. Acyl-CoA:retinol O-acyltransferase (EC 2.3.1.76), encoded by 525330_._3_._peg_._561.
- NAD + Retinol <=> NADH + H+ + Retinal in the cytosol. Retinol:NAD+ oxidoreductase (EC 1.1.1.1, 1.1.1.105), encoded by 525330_._3_._peg_._2.
- Palmitoyl-CoA + 11-cis-Retinol <=> CoA + 11-cis-Retinyl palmitate in the cytosol. Palmitoyl-CoA:retinol O-acyltransferase (EC 2.3.1.76), encoded by 525330_._3_._peg_._561.

Subsystem: Retinol metabolism